# Biosynthesis of secondary metabolites - Eucalyptus grandis (rose gum) (part 5 of 6)
KEGG pathway egr01110
Organism: Eucalyptus grandis (rose gum) (Eukaryotes > Plants > Eudicots > Myrtle family)
Derived from the reference map by orthology, which does not show that the pathway is active here.

Further reactions:
Phosphatidate <=> 1-Acyl-sn-glycerol 3-phosphate. Phosphatidate + CoA <=> 1-Acyl-sn-glycerol 3-phosphate + Acyl-CoA (R02241, EC 2.3.1.51). Catalysed by 1-acyl-sn-glycerol-3-phosphate acyltransferase: 104437488; lysocardiolipin and lysophospholipid acyltransferase: 104453497; lysophospholipid acyltransferase: 104443766; lysophosphatidic acid acyltransferase / lysophosphatidylinositol acyltransferase: 104421525, 104445367; TAG lipase / steryl ester hydrolase / phospholipase A2 / LPA acyltransferase: 104425341, 104444463, 120290870.
Phosphatidylcholine <=> 1,2-Diacyl-sn-glycerol. Phosphatidylcholine + H2O <=> 1,2-Diacyl-sn-glycerol + Choline phosphate (R01312, EC 3.1.4.3). Catalysed by phospholipase C: 104416751, 104421465, 104421467, 104426151, 104432652, 104441257.
1,2-Diacyl-sn-glycerol <=> Phosphatidate. ATP + 1,2-Diacyl-sn-glycerol <=> ADP + Phosphatidate (R02240, EC 2.7.1.107). Catalysed by diacylglycerol kinase (ATP): 104418047, 104420361, 104424841, 104425999, 104435986, 104440242, 104448390, 104450169, 120289724.
Links 1,2-Diacyl-sn-glycerol and Triacylglycerol. Phospholipid + 1,2-Diacyl-sn-glycerol <=> Lysophospholipid + Triacylglycerol (R05333, EC 2.3.1.158). Catalysed by phospholipid:diacylglycerol acyltransferase: 104421248, 104422999, 104436439.
Links Triacylglycerol and 1,2-Diacyl-sn-glycerol. Triacylglycerol + CoA <=> 1,2-Diacyl-sn-glycerol + Acyl-CoA (R02251, EC 2.3.1.20). Catalysed by diacylglycerol O-acyltransferase 2, plant: 104419549, 104422869, 104424013; diacylglycerol O-acyltransferase 3, plant: 104415303, 120286598; diacylglycerol/phytol O-acyltransferase: 104415486, 104415487, 104419113, 104419114, 104420605.
Links 1,2-Diacyl-sn-glycerol and Sulfoquinovosyldiacylglycerol. UDP-6-sulfoquinovose + 1,2-Diacyl-sn-glycerol <=> Sulfoquinovosyldiacylglycerol + UDP (R06867). Catalysed by sulfoquinovosyltransferase: 104420932.
Phosphatidylcholine <=> (9Z,12Z,15Z)-Octadecatrienoic acid. Phosphatidylcholine + H2O <=> 1-Acyl-sn-glycero-3-phosphocholine + (9Z,12Z,15Z)-Octadecatrienoic acid (R07859, EC 3.1.1.4). Catalysed by secretory phospholipase A2: 104429951, 104436234; TAG lipase / steryl ester hydrolase / phospholipase A2 / LPA acyltransferase: 104425341, 104444463, 120290870.
Phosphatidylcholine <=> (9Z,12Z,15Z)-Octadecatrienoic acid. Phosphatidylcholine + H2O <=> 2-Acyl-sn-glycero-3-phosphocholine + (9Z,12Z,15Z)-Octadecatrienoic acid (R07860, EC 3.1.1.32). Catalysed by phospholipase A1: 104441366, 104446338, 104446339; phospholipase A1: 104426937, 104444595, 120293492.
Phosphatidylethanolamine <=> 1,2-Diacyl-sn-glycerol. Phosphatidylethanolamine + H2O <=> 1,2-Diacyl-sn-glycerol + Ethanolamine phosphate (R02052, EC 3.1.4.3, 3.1.4.62). Catalysed by phospholipase C: 104416751, 104421465, 104421467, 104426151, 104432652, 104441257; ceramide phosphoethanolamine synthase / phosphatidylethanolamine phospholipase C: 104422423.
Phosphatidyl-N-methylethanolamine <=> Phosphatidyl-N-dimethylethanolamine. S-Adenosyl-L-methionine + Phosphatidyl-N-methylethanolamine <=> S-Adenosyl-L-homocysteine + Phosphatidyl-N-dimethylethanolamine (R03424, EC 2.1.1.71). Catalysed by phosphatidyl-N-methylethanolamine N-methyltransferase: 104450625.
Phosphatidyl-N-dimethylethanolamine <=> Phosphatidylcholine. S-Adenosyl-L-methionine + Phosphatidyl-N-dimethylethanolamine <=> S-Adenosyl-L-homocysteine + Phosphatidylcholine (R01320, EC 2.1.1.71). Catalysed by phosphatidyl-N-methylethanolamine N-methyltransferase: 104450625.
Phosphatidylethanolamine <=> 1,2-Diacyl-sn-glycerol. CDP-ethanolamine + 1,2-Diacyl-sn-glycerol <=> CMP + Phosphatidylethanolamine (R02057, EC 2.7.8.1). Catalysed by ethanolaminephosphotransferase: 104453854.
Phosphatidylserine <=> Phosphatidylethanolamine. Phosphatidylethanolamine + L-Serine <=> Phosphatidylserine + Ethanolamine (R07376, EC 2.7.8.29). Catalysed by phosphatidylserine synthase 2: 104433168.
ADP <=> ATP. ATP + NDP <=> ADP + Nucleoside triphosphate (R00331, EC 2.7.4.6). Catalysed by nucleoside-diphosphate kinase: 104426190, 104441361, 104443996, 104450027.
L-Ornithine <=> L-Glutamate 5-semialdehyde. L-Ornithine + 2-Oxoglutarate <=> L-Glutamate 5-semialdehyde + L-Glutamate (R00667, EC 2.6.1.13). Catalysed by ornithine--oxo-acid transaminase: 104440782.
L-Glutamate 5-semialdehyde <=> L-Glutamyl 5-phosphate. L-Glutamate 5-semialdehyde + Orthophosphate + NADP+ <=> L-Glutamyl 5-phosphate + NADPH + H+ (R03313, EC 1.2.1.41). Catalysed by delta-1-pyrroline-5-carboxylate synthetase: 104454339.
N-Acetyl-L-glutamate 5-semialdehyde <=> N-Acetyl-L-glutamate 5-phosphate. N-Acetyl-L-glutamate 5-semialdehyde + Orthophosphate + NADP+ <=> N-Acetyl-L-glutamate 5-phosphate + NADPH + H+ (R03443, EC 1.2.1.38). Catalysed by N-acetyl-gamma-glutamyl-phosphate reductase: 104418768.
N-Methylputrescine <=> 1-Methylpyrrolinium. N-Methylputrescine + Oxygen + H+ <=> 1-Methylpyrrolinium + Hydrogen peroxide + Ammonia (R04027, EC 1.4.3.21). Catalysed by primary-amine oxidase: 104414845, 104414846, 104414847, 104417376, 104417377, 104417758, 104433510, 104441862, 104443155.
S-Adenosylmethioninamine + Putrescine <=> Spermidine. S-Adenosylmethioninamine + Putrescine <=> 5'-Methylthioadenosine + Spermidine (R01920, EC 2.5.1.16). Catalysed by spermidine synthase: 104414237, 104418481, 104437941, 104438918.
sn-Glycerol 3-phosphate <=> Glycerone phosphate. sn-Glycerol 3-phosphate + NAD+ <=> Glycerone phosphate + NADH + H+ (R00842, EC 1.1.1.8). Catalysed by glycerol-3-phosphate dehydrogenase (NAD+): 104422659, 104444743, 104454469, 104454574.
sn-Glycerol 3-phosphate <=> Glycerone phosphate. sn-Glycerol 3-phosphate + FAD <=> Glycerone phosphate + FADH2 (R00848, EC 1.1.5.3). Catalysed by glycerol-3-phosphate dehydrogenase: 104454243.
sn-Glycerol 3-phosphate <=> 1-Acyl-sn-glycerol 3-phosphate. sn-Glycerol 3-phosphate + Acyl-CoA <=> 1-Acyl-sn-glycerol 3-phosphate + CoA (R00851, EC 2.3.1.15). Catalysed by glycerol-3-phosphate O-acyltransferase 3/4: 104419016, 104453466; glycerol-3-phosphate acyltransferase: 104420859, 104421914, 104427981, 104441861, 104443432, 104449389, 104451909, 104452381, 104452384, 104454313.
sn-Glycerol 3-phosphate <=> 2-Acyl-sn-glycerol 3-phosphate. sn-Glycerol 3-phosphate + Acyl-CoA <=> 2-Acyl-sn-glycerol 3-phosphate + CoA (R06872, EC 2.3.1.198). Catalysed by glycerol-3-phosphate acyltransferase: 104420859, 104421914, 104427981, 104441861, 104443432, 104449389, 104451909, 104452381, 104452384, 104454313.
D-Ribulose 5-phosphate <=> D-Xylulose 5-phosphate (R01529, EC 5.1.3.1). Catalysed by ribulose-phosphate 3-epimerase: 104419149, 104420003, 104425987.
4-Hydroxy-3-polyprenylbenzoate <=> 3,4-Dihydroxy-5-polyprenylbenzoate. 4-Hydroxy-3-polyprenylbenzoate + 2 Reduced [2Fe-2S] ferredoxin + Oxygen + 2 H+ <=> 3,4-Dihydroxy-5-polyprenylbenzoate + 2 Oxidized [2Fe-2S] ferredoxin + H2O (R08770, EC 1.14.15.45). Catalysed by 4-hydroxy-3-polyprenylbenzoate 5-hydroxylase / 2-methoxy-6-polyprenylphenol 4-hydroxylase: 104456051.
3,4-Dihydroxy-5-polyprenylbenzoate <=> 3-Methoxy-4-hydroxy-5-polyprenylbenzoate. 3,4-Dihydroxy-5-polyprenylbenzoate + S-Adenosyl-L-methionine <=> 3-Methoxy-4-hydroxy-5-polyprenylbenzoate + S-Adenosyl-L-homocysteine (R08771, EC 2.1.1.114). Catalysed by polyprenyldihydroxybenzoate methyltransferase / 3-demethylubiquinol 3-O-methyltransferase: 104440595.
3-Methoxy-4-hydroxy-5-polyprenylbenzoate <=> 2-Polyprenyl-6-methoxyphenol. 3-Methoxy-4-hydroxy-5-polyprenylbenzoate <=> 2-Polyprenyl-6-methoxyphenol + CO2 (R08772, EC 4.1.1.130). Catalysed by 4-hydroxy-3-methoxy-5-polyprenylbenzoate decarboxylase: 104433371.
2-Polyprenyl-6-methoxyphenol <=> 2-Polyprenyl-6-methoxy-1,4-benzoquinone. 2-Polyprenyl-6-methoxyphenol + Oxygen <=> 2-Polyprenyl-6-methoxy-1,4-benzoquinone + H2O (R08773, EC 1.14.13.-). Catalysed by 4-hydroxy-3-polyprenylbenzoate 5-hydroxylase / 2-methoxy-6-polyprenylphenol 4-hydroxylase: 104456051.
2-Polyprenyl-6-methoxy-1,4-benzoquinone <=> 2-Polyprenyl-3-methyl-6-methoxy-1,4-benzoquinone. 2-Polyprenyl-6-methoxy-1,4-benzoquinone + S-Adenosyl-L-methionine <=> 2-Polyprenyl-3-methyl-6-methoxy-1,4-benzoquinone + S-Adenosyl-L-homocysteine (R08774). Catalysed by 2-methoxy-6-polyprenyl-1,4-benzoquinol methylase: 104418678, 120288128.
2-Polyprenyl-3-methyl-5-hydroxy-6-methoxy-1,4-benzoquinone <=> Ubiquinone. 2-Polyprenyl-3-methyl-5-hydroxy-6-methoxy-1,4-benzoquinone + S-Adenosyl-L-methionine <=> Ubiquinone + S-Adenosyl-L-homocysteine (R08781, EC 2.1.1.64). Catalysed by polyprenyldihydroxybenzoate methyltransferase / 3-demethylubiquinol 3-O-methyltransferase: 104440595.
Indolylmethylthiohydroximate <=> Indolylmethyl-desulfoglucosinolate. Indolylmethylthiohydroximate + UDP-glucose <=> Indolylmethyl-desulfoglucosinolate + UDP (R08164, EC 2.4.1.195). Catalysed by N-hydroxythioamide S-beta-glucosyltransferase: 104427824, 104432928.
D-Fructose 6-phosphate <=> D-Fructose 1,6-bisphosphate. ATP + D-Fructose 6-phosphate <=> ADP + D-Fructose 1,6-bisphosphate (R00756, EC 2.7.1.11). Catalysed by 6-phosphofructokinase 1: 104418330, 104436270, 104436541, 104437807, 104440310, 104441179, 104449962.
D-Fructose 1,6-bisphosphate <=> Glycerone phosphate + D-Glyceraldehyde 3-phosphate (R01068, EC 4.1.2.13). Catalysed by fructose-bisphosphate aldolase, class I: 104418880, 104425668, 104433167, 104434011, 104438376, 104449094, 104453379, 104456250, 120286975, 120286981, 120286985, 120286990, 120294513.
D-Glyceraldehyde 3-phosphate <=> Glycerone phosphate (R01015, EC 5.3.1.1). Catalysed by triosephosphate isomerase (TIM): 104418911, 104420884, 104422491.
D-Glyceraldehyde 3-phosphate <=> 3-Phospho-D-glyceroyl phosphate. D-Glyceraldehyde 3-phosphate + Orthophosphate + NAD+ <=> 3-Phospho-D-glyceroyl phosphate + NADH + H+ (R01061, EC 1.2.1.12). Catalysed by glyceraldehyde 3-phosphate dehydrogenase (phosphorylating): 104415712, 104417117, 104422675, 104423920, 104451034, 120287593.
D-Glyceraldehyde 3-phosphate + D-Fructose 6-phosphate <=> D-Erythrose 4-phosphate + D-Xylulose 5-phosphate. D-Fructose 6-phosphate + D-Glyceraldehyde 3-phosphate <=> D-Erythrose 4-phosphate + D-Xylulose 5-phosphate (R01067, EC 2.2.1.1). Catalysed by transketolase: 104421781, 104442251, 104442252.
D-Glyceraldehyde 3-phosphate + Sedoheptulose 7-phosphate <=> D-Xylulose 5-phosphate + D-Ribose 5-phosphate. Sedoheptulose 7-phosphate + D-Glyceraldehyde 3-phosphate <=> D-Ribose 5-phosphate + D-Xylulose 5-phosphate (R01641, EC 2.2.1.1). Catalysed by transketolase: 104421781, 104442251, 104442252.
D-Ribose 5-phosphate <=> 5-Phospho-alpha-D-ribose 1-diphosphate. ATP + D-Ribose 5-phosphate <=> AMP + 5-Phospho-alpha-D-ribose 1-diphosphate (R01049, EC 2.7.6.1). Catalysed by ribose-phosphate pyrophosphokinase: 104444513.
D-Ribose 5-phosphate <=> D-Ribulose 5-phosphate (R01056, EC 5.3.1.6). Catalysed by ribose 5-phosphate isomerase A: 104432508, 104441239, 104453734.
D-Glyceraldehyde 3-phosphate + Sedoheptulose 7-phosphate <=> D-Erythrose 4-phosphate + D-Fructose 6-phosphate. Sedoheptulose 7-phosphate + D-Glyceraldehyde 3-phosphate <=> D-Erythrose 4-phosphate + D-Fructose 6-phosphate (R08575, EC 2.2.1.2). Catalysed by transaldolase: 104441884, 104453564.
D-Fructose 6-phosphate <=> D-Fructose 1,6-bisphosphate. D-Fructose 1,6-bisphosphate + H2O <=> D-Fructose 6-phosphate + Orthophosphate (R00762, EC 3.1.3.11). Catalysed by fructose-1,6-bisphosphatase I: 104419879, 104433100, 104433102, 104449602.
D-Fructose 6-phosphate <=> D-Fructose 1,6-bisphosphate. Diphosphate + D-Fructose 6-phosphate <=> Orthophosphate + D-Fructose 1,6-bisphosphate (R00764, EC 2.7.1.90). Catalysed by diphosphate-dependent phosphofructokinase: 104424735, 104445673, 104448966, 104450354.
2-Oxoadipate <=> Glutaryl-CoA. 2-Oxoadipate + CoA + NAD+ <=> Glutaryl-CoA + CO2 + NADH + H+ (R01933, EC 1.2.1.-). Catalysed by dihydrolipoyl dehydrogenase: 104415266, 104450230; 2-oxoglutarate dehydrogenase E2 component (dihydrolipoamide succinyltransferase): 104441560.
L-2-Aminoadipate 6-semialdehyde <=> N6-(L-1,3-Dicarboxypropyl)-L-lysine. N6-(L-1,3-Dicarboxypropyl)-L-lysine + NAD+ + H2O <=> L-Glutamate + L-2-Aminoadipate 6-semialdehyde + NADH + H+ (R02313, EC 1.5.1.9). Catalysed by alpha-aminoadipic semialdehyde synthase: 104437949.
N6-(L-1,3-Dicarboxypropyl)-L-lysine <=> L-Lysine. N6-(L-1,3-Dicarboxypropyl)-L-lysine + NADP+ + H2O <=> L-Lysine + 2-Oxoglutarate + NADPH + H+ (R00716, EC 1.5.1.8). Catalysed by alpha-aminoadipic semialdehyde synthase: 104437949.
L-2-Aminoadipate <=> L-2-Aminoadipate 6-semialdehyde. L-2-Aminoadipate 6-semialdehyde + NAD+ + H2O <=> L-2-Aminoadipate + NADH + H+ (R03102, EC 1.2.1.31). Catalysed by aldehyde dehydrogenase family 7 member A1: 104450978.
L-2-Aminoadipate <=> L-2-Aminoadipate 6-semialdehyde. L-2-Aminoadipate 6-semialdehyde + NADP+ + H2O <=> L-2-Aminoadipate + NADPH + H+ (R03103, EC 1.2.1.31). Catalysed by aldehyde dehydrogenase family 7 member A1: 104450978.
Indole <=> L-Tryptophan. L-Serine + Indole <=> L-Tryptophan + H2O (R00674, EC 4.2.1.20). Catalysed by tryptophan synthase alpha chain: 104452993; tryptophan synthase beta chain: 104441386, 104442906, 104442907, 104442908; tryptophan synthase beta chain: 104422074.
S-Adenosyl-L-methionine <=> S-Adenosylmethioninamine. S-Adenosyl-L-methionine + H+ <=> S-Adenosylmethioninamine + CO2 (R00178, EC 4.1.1.50). Catalysed by S-adenosylmethionine decarboxylase: 104414933, 104422069, 104425204, 104435580, 104436011, 120289204.
Gibberellin A9 <=> Gibberellin A51. Gibberellin A9 + 2-Oxoglutarate + Oxygen <=> Gibberellin A51 + Succinate + CO2 (R06337, EC 1.14.11.13). Catalysed by gibberellin 2beta-dioxygenase: 104426836, 104432636, 104434098, 104440788, 104442720, 104450041, 104452105, 104453584.
Gibberellin A51 <=> Gibberellin A51-catabolite (R06343, EC 1.14.11.13). Catalysed by gibberellin 2beta-dioxygenase: 104426836, 104432636, 104434098, 104440788, 104442720, 104450041, 104452105, 104453584.
L-Arginine <=> Urea + L-Ornithine. L-Arginine + H2O <=> L-Ornithine + Urea (R00551, EC 3.5.3.1). Catalysed by arginase: 104444370, 120285917.
L-Arginine <=> Agmatine. L-Arginine <=> Agmatine + CO2 (R00566, EC 4.1.1.19). Catalysed by arginine decarboxylase: 104453387.
Agmatine <=> N-Carbamoylputrescine. Agmatine + H2O <=> N-Carbamoylputrescine + Ammonia (R01416, EC 3.5.3.12). Catalysed by agmatine deiminase: 104421171.
Isocitrate <=> 2-Oxoglutarate. Isocitrate + NAD+ <=> 2-Oxoglutarate + CO2 + NADH + H+ (R00709, EC 1.1.1.41). Catalysed by isocitrate dehydrogenase (NAD+): 104419019, 104419583, 104435523.
Isocitrate <=> Oxalosuccinate. Isocitrate + NADP+ <=> Oxalosuccinate + NADPH + H+ (R01899, EC 1.1.1.42). Catalysed by isocitrate dehydrogenase: 104422622, 104449757.
Oxalosuccinate <=> 2-Oxoglutarate. Oxalosuccinate <=> 2-Oxoglutarate + CO2 (R00268, EC 1.1.1.42). Catalysed by isocitrate dehydrogenase: 104422622, 104449757.
(S)-Malate <=> Fumarate. (S)-Malate <=> Fumarate + H2O (R01082, EC 4.2.1.2). Catalysed by fumarate hydratase, class II: 104416418, 104456729, 120287787.
D-Glucose 1-phosphate <=> ADP-glucose. ADP-glucose + H2O <=> AMP + D-Glucose 1-phosphate (R00951, EC 3.6.1.21). Catalysed by ADP-sugar diphosphatase: 104443751.
D-Glucose 1-phosphate <=> alpha-D-Glucose 6-phosphate (R00959, EC 5.4.2.2). Catalysed by phosphoglucomutase: 104424364, 104433225, 104453687, 120296350.
alpha-D-Glucose 6-phosphate <=> beta-D-Glucose 6-phosphate (R02739, EC 5.1.3.15, 5.3.1.9). Catalysed by glucose-6-phosphate 1-epimerase: 104414694, 104419218, 104435942, 104443386, 104450660; glucose-6-phosphate isomerase: 104448748, 104449168.
beta-D-Glucose 6-phosphate <=> D-Glucono-1,5-lactone 6-phosphate. beta-D-Glucose 6-phosphate + NADP+ <=> D-Glucono-1,5-lactone 6-phosphate + NADPH + H+ (R02736, EC 1.1.1.363, 1.1.1.49). Catalysed by glucose-6-phosphate 1-dehydrogenase: 104415659, 104419171, 104424650, 104456597, 104456888.
D-Glucono-1,5-lactone 6-phosphate <=> 6-Phospho-D-gluconate. D-Glucono-1,5-lactone 6-phosphate + H2O <=> 6-Phospho-D-gluconate (R02035, EC 3.1.1.31). Catalysed by 6-phosphogluconolactonase: 104424233, 104424538, 104433369, 104437462, 104453882.
6-Phospho-D-gluconate <=> D-Ribulose 5-phosphate. 6-Phospho-D-gluconate + NADP+ <=> D-Ribulose 5-phosphate + CO2 + NADPH + H+ (R01528, EC 1.1.1.44). Catalysed by 6-phosphogluconate dehydrogenase: 104419470, 104443108.
6-Phospho-D-gluconate <=> D-Ribulose 5-phosphate. 6-Phospho-D-gluconate + NAD+ <=> D-Ribulose 5-phosphate + CO2 + NADH + H+ (R10221, EC 1.1.1.343). Catalysed by 6-phosphogluconate dehydrogenase: 104419470, 104443108.
beta-D-Glucose 6-phosphate <=> D-Glucono-1,5-lactone 6-phosphate. beta-D-Glucose 6-phosphate + NAD+ <=> D-Glucono-1,5-lactone 6-phosphate + NADH + H+ (R10907, EC 1.1.1.363). Catalysed by glucose-6-phosphate 1-dehydrogenase: 104415659, 104419171, 104424650, 104456597, 104456888.
alpha-D-Glucose 6-phosphate <=> beta-D-Fructose 6-phosphate (R02740, EC 5.3.1.9). Catalysed by glucose-6-phosphate isomerase: 104448748, 104449168.
alpha-D-Glucose 6-phosphate <=> D-Fructose 6-phosphate (R13199, EC 5.3.1.9). Catalysed by glucose-6-phosphate isomerase: 104448748, 104449168.
D-Glucose 1-phosphate <=> D-Glucose 6-phosphate (R08639, EC 5.4.2.2). Catalysed by phosphoglucomutase: 104424364, 104433225, 104453687, 120296350.
D-Glucose 6-phosphate <=> D-Glucose. ATP + D-Glucose <=> ADP + D-Glucose 6-phosphate (R00299, EC 2.7.1.1). Catalysed by hexokinase: 104421490, 104433860, 104436225, 104436555, 104438216, 104439047, 104448837.
D-Gluconic acid <=> 6-Phospho-D-gluconate. ATP + D-Gluconic acid <=> ADP + 6-Phospho-D-gluconate (R01737, EC 2.7.1.12). Catalysed by gluconokinase: 104426677.
D-Glucose 6-phosphate <=> D-Fructose 6-phosphate (R00771, EC 5.3.1.9). Catalysed by glucose-6-phosphate isomerase: 104448748, 104449168.
D-Glucose 6-phosphate <=> 1D-myo-Inositol 3-phosphate (R07324, EC 5.5.1.4). Catalysed by myo-inositol-1-phosphate synthase: 104415812.
1D-myo-Inositol 3-phosphate <=> myo-Inositol. 1D-myo-Inositol 3-phosphate + H2O <=> myo-Inositol + Orthophosphate (R01187, EC 3.1.3.25). Catalysed by myo-inositol-1(or 4)-monophosphatase: 104444597; inositol-phosphate phosphatase / L-galactose 1-phosphate phosphatase: 104445626; inositol-phosphate phosphatase / L-galactose 1-phosphate phosphatase / histidinol-phosphatase: 104453354.
1D-myo-Inositol 3-phosphate <=> myo-Inositol. ATP + myo-Inositol <=> ADP + 1D-myo-Inositol 3-phosphate (R07279, EC 2.7.1.64). Catalysed by 1D-myo-inositol 3-kinase: 104432647.
Starch <=> D-Glucose 1-phosphate. Starch + Orthophosphate <=> Amylose + D-Glucose 1-phosphate (R02111, EC 2.4.1.1). Catalysed by glycogen phosphorylase: 104422020, 104432669, 104433395; 4-alpha-glucanotransferase: 104420197, 104425401.
Starch <=> Maltose + Dextrin. Starch <=> Dextrin + Maltose (R02112, EC 3.2.1.1, 3.2.1.2). Catalysed by alpha-amylase: 104449328, 104449329, 104449331, 104450294, 104453978, 108953835; beta-amylase: 104414396, 104439904, 104443283, 104443441, 104443442, 104443598, 104444085.
Maltodextrin <=> Maltose. Maltodextrin + H2O <=> Maltose (R11262, EC 3.2.1.1, 3.2.1.2). Catalysed by alpha-amylase: 104449328, 104449329, 104449331, 104450294, 104453978, 108953835; beta-amylase: 104414396, 104439904, 104443283, 104443441, 104443442, 104443598, 104444085.
alpha,alpha-Trehalose <=> D-Glucose. alpha,alpha-Trehalose + H2O <=> 2 D-Glucose (R00010, EC 3.2.1.28). Catalysed by alpha,alpha-trehalase: 104444090.
Naringenin <=> Eriodictyol. Naringenin + [Reduced NADPH---hemoprotein reductase] + Oxygen <=> Eriodictyol + [Oxidized NADPH---hemoprotein reductase] + H2O (R02442, EC 1.14.14.81, 1.14.14.82). Catalysed by flavonoid 3'-monooxygenase: 104420423, 104420432, 104420450, 120290178; flavonoid 3',5'-hydroxylase: 104421458, 104433881, 104433882, 104433887.
Eriodictyol <=> Taxifolin. Eriodictyol + 2-Oxoglutarate + Oxygen <=> Taxifolin + Succinate + CO2 (R03640, EC 1.14.11.9). Catalysed by naringenin 3-dioxygenase: 104422756.
Taxifolin <=> Quercetin. Taxifolin + 2-Oxoglutarate + Oxygen <=> Quercetin + Succinate + CO2 + H2O (R02160, EC 1.14.20.6). Catalysed by flavonol synthase: 104428803, 104444489, 104450481, 104450482.
Isoquercitrin <=> Quercetin 3-O-beta-D-glucosyl-(1->2)-beta-D-glucoside. Isoquercitrin + UDP-glucose <=> Quercetin 3-O-beta-D-glucosyl-(1->2)-beta-D-glucoside + UDP (R06812, EC 2.4.1.239). Catalysed by flavonol-3-O-glucoside/galactoside glucosyltransferase: 104424971.
Quercetin <=> Myricetin. Quercetin + [Reduced NADPH---hemoprotein reductase] + Oxygen <=> Myricetin + [Oxidized NADPH---hemoprotein reductase] + H2O (R10258, EC 1.14.14.81). Catalysed by flavonoid 3',5'-hydroxylase: 104421458, 104433881, 104433882, 104433887.
Myricetin <=> Laricitrin. Myricetin + S-Adenosyl-L-methionine <=> Laricitrin + S-Adenosyl-L-homocysteine (R06815, EC 2.1.1.267). Catalysed by flavonoid O-methyltransferase: 104415685, 104415688, 104415689, 104417751.
Laricitrin <=> Syringetin. Laricitrin + S-Adenosyl-L-methionine <=> Syringetin + S-Adenosyl-L-homocysteine (R06816, EC 2.1.1.267). Catalysed by flavonoid O-methyltransferase: 104415685, 104415688, 104415689, 104417751.
Taxifolin <=> Dihydromyricetin. Taxifolin + [Reduced NADPH---hemoprotein reductase] + Oxygen <=> Dihydromyricetin + [Oxidized NADPH---hemoprotein reductase] + H2O (R03639, EC 1.14.14.81). Catalysed by flavonoid 3',5'-hydroxylase: 104421458, 104433881, 104433882, 104433887.
Dihydromyricetin <=> Myricetin. Dihydromyricetin + 2-Oxoglutarate + Oxygen <=> Myricetin + Succinate + CO2 + H2O (R06539, EC 1.14.20.6). Catalysed by flavonol synthase: 104428803, 104444489, 104450481, 104450482.
Eriodictyol <=> Pentahydroxyflavanone. Eriodictyol + [Reduced NADPH---hemoprotein reductase] + Oxygen <=> Pentahydroxyflavanone + [Oxidized NADPH---hemoprotein reductase] + H2O (R04902, EC 1.14.14.81). Catalysed by flavonoid 3',5'-hydroxylase: 104421458, 104433881, 104433882, 104433887.
Pentahydroxyflavanone <=> Dihydromyricetin. Pentahydroxyflavanone + 2-Oxoglutarate + Oxygen <=> Dihydromyricetin + Succinate + CO2 (R05039, EC 1.14.11.9). Catalysed by naringenin 3-dioxygenase: 104422756.
Eriodictyol <=> Luteolin. Eriodictyol + [Reduced NADPH---hemoprotein reductase] + Oxygen <=> Luteolin + [Oxidized NADPH---hemoprotein reductase] + 2 H2O (R12279, EC 1.14.19.76). Catalysed by flavone synthase II: 104432774, 104432776.
Apigenin <=> Luteolin. Apigenin + [Reduced NADPH---hemoprotein reductase] + Oxygen <=> Luteolin + [Oxidized NADPH---hemoprotein reductase] + H2O (R06537, EC 1.14.14.81, 1.14.14.82). Catalysed by flavonoid 3'-monooxygenase: 104420423, 104420432, 104420450, 120290178; flavonoid 3',5'-hydroxylase: 104421458, 104433881, 104433882, 104433887.
Naringenin <=> Apigenin. Naringenin + [Reduced NADPH---hemoprotein reductase] + Oxygen <=> Apigenin + [Oxidized NADPH---hemoprotein reductase] + 2 H2O (R12278, EC 1.14.19.76). Catalysed by flavone synthase II: 104432774, 104432776.
O-Succinyl-L-homoserine <=> Succinate + L-Cystathionine. O-Succinyl-L-homoserine + L-Cysteine <=> L-Cystathionine + Succinate (R03260, EC 2.5.1.48). Catalysed by cystathionine gamma-synthase: 104419372.
Succinate <=> Succinyl-CoA. GTP + Succinate + CoA <=> GDP + Orthophosphate + Succinyl-CoA (R00432, EC 6.2.1.4). Catalysed by succinyl-CoA synthetase alpha subunit: 104421598, 104456426; succinyl-CoA synthetase beta subunit: 104456088.
Succinate <=> Succinyl-CoA. ITP + Succinate + CoA <=> IDP + Orthophosphate + Succinyl-CoA (R00727, EC 6.2.1.4). Catalysed by succinyl-CoA synthetase alpha subunit: 104421598, 104456426; succinyl-CoA synthetase beta subunit: 104456088.
Succinate <=> Fumarate. Quinone + Succinate <=> Hydroquinone + Fumarate (R02164, EC 1.3.5.1). Catalysed by succinate dehydrogenase (ubiquinone) flavoprotein subunit: 104419754; succinate dehydrogenase (ubiquinone) iron-sulfur subunit: 104417800; succinate dehydrogenase (ubiquinone) cytochrome b560 subunit: sdh3 (38466599); succinate dehydrogenase (ubiquinone) subunit 4: sdh4 (38466555).
O-Phospho-L-homoserine <=> L-Cystathionine. O-Phospho-L-homoserine + L-Cysteine <=> L-Cystathionine + Orthophosphate (R13363, EC 2.5.1.160). Catalysed by plant cystathionine gamma-synthase: 104419372.
L-Threonine <=> Glycine. L-Threonine <=> Glycine + Acetaldehyde (R00751, EC 4.1.2.48). Catalysed by threonine aldolase: 104415370.
L-Threonine <=> 2-Oxobutanoate. L-Threonine <=> 2-Oxobutanoate + Ammonia (R00996, EC 4.3.1.19). Catalysed by threonine dehydratase: 104456072.
Daidzein <=> 2'-Hydroxydaidzein. Daidzein + [Reduced NADPH---hemoprotein reductase] + Oxygen <=> 2'-Hydroxydaidzein + [Oxidized NADPH---hemoprotein reductase] + H2O (R06606, EC 1.14.14.90). Catalysed by isoflavone/4'-methoxyisoflavone 2'-hydroxylase: 104420349.
Pseudobaptigenin <=> 2',7-Dihydroxy-4',5'-methylenedioxyisoflavone. Pseudobaptigenin + [Reduced NADPH---hemoprotein reductase] + Oxygen <=> 2',7-Dihydroxy-4',5'-methylenedioxyisoflavone + [Oxidized NADPH---hemoprotein reductase] + H2O (R07746, EC 1.14.14.90). Catalysed by isoflavone/4'-methoxyisoflavone 2'-hydroxylase: 104420349.
Abscisate <=> 8'-Hydroxyabscisate. Abscisate + [Reduced NADPH---hemoprotein reductase] + Oxygen <=> 8'-Hydroxyabscisate + [Oxidized NADPH---hemoprotein reductase] + H2O (R07202, EC 1.14.14.137). Catalysed by (+)-abscisic acid 8'-hydroxylase: 104432702, 104444184, 104447893, 104453198.
Abscisate <=> Abscisic acid glucose ester. Abscisate + UDP-glucose <=> Abscisic acid glucose ester + UDP (R07575, EC 2.4.1.263). Catalysed by abscisate beta-glucosyltransferase: 104418707, 104420500, 104420503.
dTDP-L-rhamnose <=> dTDP-4-oxo-6-deoxy-D-glucose. dTDP-L-rhamnose + NADP+ <=> dTDP-4-oxo-6-deoxy-D-glucose + NADPH + H+ (R08935, EC 1.1.1.-). Catalysed by 3,5-epimerase/4-reductase: 104441810.
Geranyl diphosphate <=> (S)-Limonene. Geranyl diphosphate <=> (S)-Limonene + Diphosphate (R02013, EC 4.2.3.16). Catalysed by (+)-alpha-terpineol/(4S)-limonene synthase: 104440568.
(6E)-8-Hydroxygeraniol <=> (6E)-8-Oxogeranial. (6E)-8-Hydroxygeraniol + 2 NADP+ <=> (6E)-8-Oxogeranial + 2 NADPH + 2 H+ (R08499, EC 1.1.1.324). Catalysed by 8-hydroxygeraniol dehydrogenase: 104414101, 104418344, 104429416, 104444737, 104453744.
Geranyl diphosphate <=> all-trans-Nonaprenyl diphosphate. Geranyl diphosphate + 7 Isopentenyl diphosphate <=> all-trans-Nonaprenyl diphosphate + 7 Diphosphate (R09250, EC 2.5.1.84). Catalysed by all-trans-nonaprenyl-diphosphate synthase: 104450052.
delta-Carotene <=> epsilon-Carotene (R07840, EC 5.5.1.18). Catalysed by lycopene epsilon-cyclase: 104438073.
beta-Carotene <=> 9-cis-beta-Carotene (R10282, EC 5.2.1.14). Catalysed by beta-carotene isomerase: 120289955.
9-cis-beta-Carotene <=> 9-cis-10'-Apo-beta-carotenal. 9-cis-beta-Carotene + Oxygen <=> 9-cis-10'-Apo-beta-carotenal + beta-Ionone (R10557, EC 1.13.11.68). Catalysed by 9-cis-beta-carotene 9',10'-cleaving dioxygenase: 104444444.
9-cis-10'-Apo-beta-carotenal <=> Carlactone. 9-cis-10'-Apo-beta-carotenal + 2 Oxygen <=> Carlactone + (2E,4E,6E)-7-Hydroxy-4-methylhepta-2,4,6-trienal (R10558, EC 1.13.11.69). Catalysed by carlactone synthase / all-trans-10'-apo-beta-carotenal 13,14-cleaving dioxygenase: 104437781, 104439926.
Links Echinenone and 3'-Hydroxyechinenone. Echinenone + 2 Reduced ferredoxin + H+ + Oxygen <=> 3'-Hydroxyechinenone + 2 Oxidized ferredoxin + H2O (R07561, EC 1.14.15.24). Catalysed by beta-carotene 3-hydroxylase: 104426981, 104441723.
Links 3'-Hydroxyechinenone and Adonixanthin. 3'-Hydroxyechinenone + 2 Reduced ferredoxin + H+ + Oxygen <=> Adonixanthin + 2 Oxidized ferredoxin + H2O (R07569, EC 1.14.15.24). Catalysed by beta-carotene 3-hydroxylase: 104426981, 104441723.
Echinenone <=> 3-Hydroxyechinenone. Echinenone + 2 Reduced ferredoxin + H+ + Oxygen <=> 3-Hydroxyechinenone + 2 Oxidized ferredoxin + H2O (R07562, EC 1.14.15.24). Catalysed by beta-carotene 3-hydroxylase: 104426981, 104441723.
3-Hydroxyechinenone <=> Adonixanthin. 3-Hydroxyechinenone + 2 Reduced ferredoxin + H+ + Oxygen <=> Adonixanthin + 2 Oxidized ferredoxin + H2O (R07570, EC 1.14.15.24). Catalysed by beta-carotene 3-hydroxylase: 104426981, 104441723.
Violaxanthin <=> Capsorubin (R07320, EC 5.3.99.8). Catalysed by capsanthin/capsorubin synthase: 104433962.
Antheraxanthin <=> Capsanthin (R07321, EC 5.3.99.8). Catalysed by capsanthin/capsorubin synthase: 104433962.
Dihydrokaempferol <=> Taxifolin. Dihydrokaempferol + [Reduced NADPH---hemoprotein reductase] + Oxygen <=> Taxifolin + [Oxidized NADPH---hemoprotein reductase] + H2O (R03124, EC 1.14.14.81, 1.14.14.82). Catalysed by flavonoid 3'-monooxygenase: 104420423, 104420432, 104420450, 120290178; flavonoid 3',5'-hydroxylase: 104421458, 104433881, 104433882, 104433887.
Dihydrokaempferol <=> Kaempferol. Dihydrokaempferol + 2-Oxoglutarate + Oxygen <=> Kaempferol + Succinate + CO2 + H2O (R03126, EC 1.14.20.6). Catalysed by flavonol synthase: 104428803, 104444489, 104450481, 104450482.
Kaempferol <=> Quercetin. Kaempferol + [Reduced NADPH---hemoprotein reductase] + Oxygen <=> Quercetin + [Oxidized NADPH---hemoprotein reductase] + H2O (R06538, EC 1.14.14.81, 1.14.14.82). Catalysed by flavonoid 3'-monooxygenase: 104420423, 104420432, 104420450, 120290178; flavonoid 3',5'-hydroxylase: 104421458, 104433881, 104433882, 104433887.
Kaempferol 3-O-glucoside <=> Kaempferol 3-O-beta-D-glucosyl-(1->2)-beta-D-glucoside. Kaempferol 3-O-glucoside + UDP-glucose <=> Kaempferol 3-O-beta-D-glucosyl-(1->2)-beta-D-glucoside + UDP (R06804, EC 2.4.1.239). Catalysed by flavonol-3-O-glucoside/galactoside glucosyltransferase: 104424971.
Kaempferol-3-O-galactoside <=> Kaempferol 3-O-beta-D-glucosylgalactoside. Kaempferol-3-O-galactoside + UDP-glucose <=> Kaempferol 3-O-beta-D-glucosylgalactoside + UDP (R08128, EC 2.4.1.-). Catalysed by flavonol-3-O-glucoside/galactoside glucosyltransferase: 104424971.
cis-3,4-Leucopelargonidin <=> Dihydrokaempferol. cis-3,4-Leucopelargonidin + 2-Oxoglutarate + Oxygen <=> Dihydrokaempferol + Succinate + CO2 + H2O (R06540, EC 1.14.20.4). Catalysed by anthocyanidin synthase: 104441822.
cis-3,4-Leucopelargonidin <=> Afzelechin. cis-3,4-Leucopelargonidin + NADPH + H+ <=> Afzelechin + NADP+ + H2O (R06615, EC 1.17.1.3). Catalysed by leucoanthocyanidin reductase: 104426102, 104426103, 104433307.
Pelargonidin <=> Pelargonidin 3-O-glucoside. Pelargonidin + UDP-glucose <=> Pelargonidin 3-O-glucoside + UDP (R06534, EC 2.4.1.115). Catalysed by anthocyanidin 3-O-glucosyltransferase: 104450361, 104450379.
Fe-coproporphyrin III <=> Coproporphyrin III. Fe-coproporphyrin III + 2 H+ <=> Coproporphyrin III + Fe2+ (R11329, EC 4.99.1.9). Catalysed by protoporphyrin/coproporphyrin ferrochelatase: 104415946, 104436288.
